Lysine biosynthesis - Staphylococcus aureus subsp. aureus ST228/16125 (MRSA)
KEGG pathway sauw00300
Organism: Staphylococcus aureus subsp. aureus ST228/16125 (MRSA) (Prokaryotes > Bacteria > Bacilli > Staphylococcus)
The steps and any description are KEGG's general ones. This genome's genes are matched to them by orthology.
Class: Metabolism > Amino acid metabolism

Lysine biosynthesis, acetyl-DAP pathway, aspartate => lysine (module M00525, partly present)
(1) L-Aspartate => 4-Phospho-L-aspartate. ATP + L-Aspartate <=> ADP + 4-Phospho-L-aspartate (R00480, EC 2.7.2.4). Catalysed by aspartate kinase: SAI5S5_1009500, lysC (SAI5S5_1010030).
(2) 4-Phospho-L-aspartate => L-Aspartate 4-semialdehyde. L-Aspartate 4-semialdehyde + Orthophosphate + NADP+ <=> 4-Phospho-L-aspartate + NADPH + H+ (R02291, EC 1.2.1.11). Catalysed by aspartate-semialdehyde dehydrogenase: asd (SAI5S5_1010040).
(3) L-Aspartate 4-semialdehyde => (2S,4S)-4-Hydroxy-2,3,4,5-tetrahydrodipicolinate. L-Aspartate 4-semialdehyde + Pyruvate <=> (2S,4S)-4-Hydroxy-2,3,4,5-tetrahydrodipicolinate + H2O (R10147, EC 4.3.3.7). Catalysed by 4-hydroxy-tetrahydrodipicolinate synthase: dapA (SAI5S5_1010050).
(4) (2S,4S)-4-Hydroxy-2,3,4,5-tetrahydrodipicolinate => 2,3,4,5-Tetrahydrodipicolinate. 2,3,4,5-Tetrahydrodipicolinate + NAD+ + H2O <=> (2S,4S)-4-Hydroxy-2,3,4,5-tetrahydrodipicolinate + NADH + H+ (R04198, EC 1.17.1.8). Catalysed by 4-hydroxy-tetrahydrodipicolinate reductase: dapB (SAI5S5_1010060). Alternatively: 2,3,4,5-Tetrahydrodipicolinate + NADP+ + H2O <=> (2S,4S)-4-Hydroxy-2,3,4,5-tetrahydrodipicolinate + NADPH + H+ (R04199, EC 1.17.1.8). Catalysed by 4-hydroxy-tetrahydrodipicolinate reductase: dapB.
(5) 2,3,4,5-Tetrahydrodipicolinate => N-Acetyl-L-2-amino-6-oxopimelate. 2,3,4,5-Tetrahydrodipicolinate + Acetyl-CoA + H2O <=> N-Acetyl-L-2-amino-6-oxopimelate + CoA (R04364, EC 2.3.1.89). Catalysed by tetrahydrodipicolinate N-acetyltransferase: dapH (SAI5S5_1010070).
(6) N-Acetyl-L-2-amino-6-oxopimelate => N6-Acetyl-LL-2,6-diaminoheptanedioate. N6-Acetyl-LL-2,6-diaminoheptanedioate + 2-Oxoglutarate <=> N-Acetyl-L-2-amino-6-oxopimelate + L-Glutamate (R04467, EC 2.6.1.-). Catalysed by aminotransferase: SAI5S5_1007390.
(7) N6-Acetyl-LL-2,6-diaminoheptanedioate <=> LL-2,6-Diaminoheptanedioate. Reaction R02733. No gene is listed for this step.
(8) LL-2,6-Diaminoheptanedioate <=> meso-2,6-Diaminoheptanedioate. Reaction R02735. No gene is listed for this step.
(9) meso-2,6-Diaminoheptanedioate => L-Lysine. meso-2,6-Diaminoheptanedioate <=> L-Lysine + CO2 (R00451, EC 4.1.1.20). Catalysed by diaminopimelate decarboxylase: lysA (SAI5S5_1010100).

Further reactions
- N-Succinyl-LL-2,6-diaminoheptanedioate => LL-2,6-Diaminoheptanedioate. N-Succinyl-LL-2,6-diaminoheptanedioate + H2O <=> Succinate + LL-2,6-Diaminoheptanedioate (R02734, EC 3.5.1.18). Catalysed by succinyl-diaminopimelate desuccinylase: SAI5S5_1012830.
- UDP-N-acetylmuramoyl-L-alanyl-gamma-D-glutamyl-meso-2,6-diaminopimelate => UDP-N-acetylmuramoyl-L-alanyl-D-glutamyl-6-carboxy-L-lysyl-D-alanyl-D-alanine. ATP + UDP-N-acetylmuramoyl-L-alanyl-gamma-D-glutamyl-meso-2,6-diaminopimelate + D-Alanyl-D-alanine <=> ADP + Orthophosphate + UDP-N-acetylmuramoyl-L-alanyl-D-glutamyl-6-carboxy-L-lysyl-D-alanyl-D-alanine (R04617, EC 6.3.2.10). Catalysed by UDP-N-acetylmuramoyl-tripeptide--D-alanyl-D-alanine ligase: SAI5S5_1000420, murF (SAI5S5_1015290).
- L-Homoserine <=> L-Aspartate 4-semialdehyde. L-Homoserine + NAD+ <=> L-Aspartate 4-semialdehyde + NADH + H+ (R01773, EC 1.1.1.3). Catalysed by homoserine dehydrogenase: dhoM (SAI5S5_1009510).
- L-Homoserine <=> L-Aspartate 4-semialdehyde. L-Homoserine + NADP+ <=> L-Aspartate 4-semialdehyde + NADPH + H+ (R01775, EC 1.1.1.3). Catalysed by homoserine dehydrogenase: dhoM.
